Transport, Mitochondrial in an organism or community that the file does not name
Subsystem of PS_utrecht_gapfilled_RCH2-N-Acetyl-D-glucosamine (NJPBioInfoProjects/bf768_final_project_psimiae_database), a genome-scale metabolic model of an organism or community that the file does not name. It holds 5 reactions.
The model file names no subsystems; reactions are grouped by the subsystem or pathway that their identifiers have in BiGG, VMH, KEGG or MetaCyc, so a group may be only a fragment of its pathway.

1. L-tryptophan transport in via proton symport, EC 2.A.3.1.-
   L-Tryptophan [extracellular space] + H+ [extracellular space] ⇌ H+ [cytosol] + L-Tryptophan [cytosol]

2. glycine transport in/out via proton symport, EC 2.A.3.1.-
   H+ [extracellular space] + Glycine [extracellular space] ⇌ H+ [cytosol] + Glycine [cytosol]

3. ARGt2
   L-Arginine [extracellular space] + H+ [extracellular space] ⇌ L-Arginine [cytosol] + H+ [cytosol]

4. HISt2
   H+ [extracellular space] + L-Histidine [extracellular space] ⇌ H+ [cytosol] + L-Histidine [cytosol]

5. 4-Aminobenzoate mitochondrial transport via diffusion
   ABEE [extracellular space] → ABEE [cytosol]